Sphingolipid metabolism in Capnocytophaga ochracea F0287
Subsystem of AGORA2 Capnocytophaga ochracea F0287, a genome-scale metabolic model of Capnocytophaga ochracea F0287, version 2.01. It holds 5 reactions and 14 genes.

1. N-Acetyl-D-galactosaminyl-(N-acetylneuraminyl)-D-galactosyl-D-glucosylceramide Hydrolase (AGAGGCERH)
   N-Acetyl-D-galactosaminyl-1,4-beta-N-acetylneuraminyl-2,3-alpha-D- galactosyl-1,4-beta-D-glucosylceramide + H2O ⇌ N-acetylneuraminate + GA2  (cytosol)
   Genes: WP_002674696.1 or HMPREF1977_RS06570

2. (N-Acetylneuraminyl)-D-galactosyl-D-glucosylceramide hydrolase (DGALGCH)
   beta-D-Galactosyl-1,4-beta-D-glucosylceramide + N-acetylneuraminate ⇌ alpha-N-acetylneuraminosyl-(2->3)-beta-D-galactosyl-(1->4)-beta-D-glucosylceramide(1-) + H2O  (cytosol)
   Genes: WP_002674696.1 or HMPREF1977_RS06570

3. beta-D-Galactosyl-1,4-beta-D-glucosylceramide galactohydrolase (BGBGCGH)
   beta-D-Galactosyl-1,4-beta-D-glucosylceramide + H2O ⇌ D-Galactose + D-glucosyl-N-acylsphingosine  (cytosol)
   Genes: HMPREF1977_RS08975 or HMPREF1977_RS10600 or WP_002674005.1 or WP_002674695.1 or HMPREF1977_RS08965 or WP_002674687.1 or HMPREF1977_RS05200 or HMPREF1977_RS08995 or WP_002671677.1 or HMPREF1977_RS07205 or WP_002673071.1 or HMPREF1977_RS01990

4. beta-D-Galactosyl-1,4-beta-D-glucosylceramide galactohydrolase (BGSLGCGH)
   beta-D-Galactosyl-1,4-beta-D-glucosylceramide + H2O ⇌ beta D-Galactose + D-glucosyl-N-acylsphingosine  (cytosol)
   Genes: HMPREF1977_RS08975 or HMPREF1977_RS10600 or WP_002674695.1 or WP_002674005.1 or HMPREF1977_RS08965 or WP_002674687.1 or HMPREF1977_RS08995 or HMPREF1977_RS05200 or WP_002671677.1 or HMPREF1977_RS07205 or WP_002673071.1 or HMPREF1977_RS01990

5. Sialidase, Cytosol (Neu2) (NEU21)
   N-acetylneuraminosyl-D-galactosyl-N-acetyl-D-galactosaminyl-(N-acetylneuraminosyl)-D-galactosyl-D-glucosylceramide dianion + H2O → N-acetylneuraminate + ganglioside GM1  (cytosol)
   Genes: WP_002674696.1 or HMPREF1977_RS06570

Genes: WP_002674696.1, HMPREF1977_RS06570, HMPREF1977_RS08975, HMPREF1977_RS10600, WP_002674005.1, WP_002674695.1, HMPREF1977_RS08965, WP_002674687.1, HMPREF1977_RS05200, HMPREF1977_RS08995, WP_002671677.1, HMPREF1977_RS07205, WP_002673071.1, HMPREF1977_RS01990